KG10 (YunliEricHsieh/IMIC): Thiamine metabolism
Organism: an organism or community that the file does not name
6 reactions and 4 genes.
The model file names no subsystems; reactions are grouped by the subsystem or pathway that their identifiers have in BiGG, VMH, KEGG or MetaCyc, so a group may be only a fragment of its pathway.

1. ATP:4-amino-5-hydroxymethyl-2-methylpyrimidine 5-phosphotransferase, EC 2.7.1.49
   ATP + Toxopyrimidine -> ADP + H+ + 4-Amino-5-phosphomethyl-2-methylpyrimidine  (cytosol)
   Genes: gene-HLX51_02370

2. ATP:4-amino-2-methyl-5-phosphomethylpyrimidine phosphotransferase, EC 2.7.4.7
   ATP + H+ + 4-Amino-5-phosphomethyl-2-methylpyrimidine -> ADP + 4-Amino-2-methyl-5-diphosphomethylpyrimidine  (cytosol)
   Genes: gene-HLX51_02370

3. 2-methyl-4-amino-5-hydroxymethylpyrimidine-diphosphate:4-methyl-5-(2-phosphoethyl)-thiazole 2-methyl-4-aminopyridine-5-methenyltransferase, EC 2.5.1.3
   4-Methyl-5--2-phosphoethyl-thiazole + 4-Amino-2-methyl-5-diphosphomethylpyrimidine -> PPi + Thiamine phosphate  (cytosol)
   Genes: gene-HLX51_02365

4. ATP:thiamin-phosphate phosphotransferase, EC 2.7.4.16
   ATP + H+ + Thiamine phosphate -> ADP + TPP  (cytosol)
   Genes: gene-HLX51_14265

5. thiamine-phosphate diphosphorylase, EC 2.5.1.3
   2 H+ + 4-Amino-2-methyl-5-diphosphomethylpyrimidine + 2-(2-Carboxy-4-methylthiazol-5-yl)ethyl phosphate -> CO2 + PPi + Thiamine phosphate  (cytosol)
   Genes: gene-HLX51_02365

6. ATP:4-methyl-5-(2-hydroxyethyl)-thiazole 2-phosphotransferase, EC 2.7.1.50
   ATP + 4-Methyl-5--2-hydroxyethyl-thiazole -> ADP + H+ + 4-Methyl-5--2-phosphoethyl-thiazole  (cytosol)
   Genes: gene-HLX51_02360